ABC transporters - Enterobacter cloacae ECNIH4
KEGG pathway ecln02010
Organism: Enterobacter cloacae ECNIH4 (Prokaryotes > Bacteria > Enterobacteria > Enterobacter)
Projected from a reference pathway through KEGG orthologs, so not all of it need apply to this organism.
Class: Environmental Information Processing > Membrane transport

Interactions and regulation (reference wiring, genes placed by orthology)
  Key: -> activation, -| inhibition, => induced expression, =| repressed expression, --- binding, -+- dissociation, ..> indirect effect, -/- lost interaction, ... state change.
  Sulfate/Thiosulfate is linked to the complex of ECNIH4_06660 [cysA] + cysW + ECNIH4_06650 [cysU] + ECNIH4_06645 [cysP] (relation type not given)
  Orthophosphate is linked to the complex of ECNIH4_00175 [pstB] + pstA + pstC + ECNIH4_00160 [pstS] (relation type not given)
  Nitrate/Nitrite/Cyanate is linked to the complex of ECNIH4_10045 [nrtC] + ECNIH4_10040 [nrtB] + ECNIH4_10035 [nrtA] (relation type not given)
  L-Lysine/L-Arginine/L-Ornithine is linked to the complex of ECNIH4_07020 [argT]/ECNIH4_11915 [argT] + ECNIH4_07030 [hisQ] + ECNIH4_07035 [hisM] + ECNIH4_07040 [hisP] (relation type not given)
  L-Glutamine is linked to the complex of glnQ + glnP + glnH (relation type not given)
  Orthophosphoric monoester is linked to the complex of ECNIH4_21040 [phnC] + ECNIH4_21050 [phnE] + ECNIH4_21045 [phnD] (relation type not given)
  L-Histidine is linked to the complex of ECNIH4_07040 [hisP] + ECNIH4_07030 [hisQ] + ECNIH4_07035 [hisM] + ECNIH4_07025 [hisJ] (relation type not given)
  Taurine is linked to the complex of tauB + ECNIH4_17915 [tauC] + tauA (relation type not given)
  Alkanesulfonate is linked to the complex of ssuB + ssuC + ECNIH4_14875 [ssuA] (relation type not given)
  L-Arginine is linked to the complex of ECNIH4_15300 [artP] + ECNIH4_15310 [artQ] + artM + ECNIH4_15305 [artI] + ECNIH4_15320 [artJ] (relation type not given)
  L-Glutamate/L-Aspartate is linked to the complex of artP + ECNIH4_16315 [gltJ] + ECNIH4_16320 [gltK] + ECNIH4_16310 [gltI] (relation type not given)
  Spermidine/Putrescine is linked to the complex of potA + potB + potC + potD (relation type not given)
  Thiamine is linked to the complex of thiQ + thiP + tbpA (relation type not given)
  Fe3+ is linked to the complex of ECNIH4_17080 [afuC]/ECNIH4_04535 [afuC] + ECNIH4_17085 [afuB]/ECNIH4_04540 [afuB] + ECNIH4_17090 [afuA]/ECNIH4_04545 [afuA] (relation type not given)
  Molybdate is linked to the complex of ECNIH4_15900 [modF] + modC + modB + modA/ECNIH4_08360 [modA] (relation type not given)
  L-Cystine is linked to the complex of ECNIH4_08605 [tcyC] + ECNIH4_08600 [tcyB] + ECNIH4_08590 [tcyA] (relation type not given)
  L-Amino acid is linked to the complex of ECNIH4_02515 [aapP] + ECNIH4_02520 [aapM] + ECNIH4_02525 [aapQ] + ECNIH4_02530 [aapJ] (relation type not given)
  Lipoprotein is linked to the complex of lolD + ECNIH4_13950 [lolC_E_F]/ECNIH4_13960 [lolC_E_F] (relation type not given)
  Putrescine is linked to the complex of ECNIH4_15350 [potI] + potG + ECNIH4_15365 [potF] + ECNIH4_15355 [potH] (relation type not given)
  Lipopolysaccharide is linked to the complex of ECNIH4_02905 [lptB] + ECNIH4_02860 [lptG] + ECNIH4_02855 [lptF] (relation type not given)
  Maltose/Maltodextrin is linked to the complex of ECNIH4_21780 [malK]/ECNIH4_21510 [malK] + malG + malF + malE (relation type not given)
  Betaine/Choline/L-Proline is linked to the complex of ECNIH4_05355 [proV] + ECNIH4_05350 [proW] + proX (relation type not given)
  Betaine/Choline/L-Proline is linked to the complex of ECNIH4_12660 [opuA]/ECNIH4_07715 [opuA] + ECNIH4_12645 [opuBD] group (ECNIH4_12645 [opuBD], ECNIH4_12655 [opuBD], ECNIH4_07710 [opuBD], ECNIH4_07720 [opuBD]) + ECNIH4_12650 [opuC]/ECNIH4_07705 [opuC] (relation type not given)
  Galactose oligosaccharide/Cyclomaltodextrin/Maltodextrin is linked to ECNIH4_21780 [malK]/ECNIH4_21510 [malK] (relation type not given)
  L-Valine/L-Leucine/L-Isoleucine is linked to the complex of livF/ECNIH4_08660 [livF] + livG/ECNIH4_08665 [livG] + livM/ECNIH4_08670 [livM] + ECNIH4_08675 [livH]/ECNIH4_21405 [livH] + ECNIH4_08680 [livK]/ECNIH4_21410 [livK]/ECNIH4_21430 [livK] (relation type not given)
  Mannitol/D-Sorbitol is linked to ECNIH4_21780 [malK]/ECNIH4_21510 [malK] (relation type not given)
  D-Methionine is linked to the complex of metN/ECNIH4_13220 [metN] + ECNIH4_13215 [metI]/ECNIH4_18550 [metI] + metQ/ECNIH4_13210 [metQ]/ECNIH4_00500 [metQ] (relation type not given)
  Urea is linked to the complex of ECNIH4_11800 [urtE]/ECNIH4_15800 [urtE] + ECNIH4_11805 [urtD] + ECNIH4_11810 [urtC] + ECNIH4_11815 [urtB] + ECNIH4_11820 [urtA] (relation type not given)
  Oligopeptide is linked to the complex of ECNIH4_10185 [oppF] + oppD + ECNIH4_10175 [oppC] + oppB + ECNIH4_10165 [oppA]/ECNIH4_14720 [oppA]/ECNIH4_10845 [oppA] (relation type not given)
  Dipeptide/Heme/5-Aminolevulinate is linked to the complex of dppF + dppD + ECNIH4_01120 [dppC] + ECNIH4_01115 [dppB] + ECNIH4_01110 [dppA]/ECNIH4_11880 [dppA]/ECNIH4_11125 [dppA] (relation type not given)
  alpha,alpha-Trehalose/Maltose is linked to ECNIH4_21780 [malK]/ECNIH4_21510 [malK] (relation type not given)
  Glutathione is linked to the complex of ECNIH4_15490 [gsiA] + ECNIH4_15475 [gsiD] + ECNIH4_15480 [gsiC] + ECNIH4_15485 [gsiB] (relation type not given)
  Phospholipid is linked to the complex of ECNIH4_02935 [mlaF]/ECNIH4_08815 [mlaF] + ECNIH4_02940 [mlaE]/ECNIH4_08820 [mlaE] + ECNIH4_02950 [mlaC] + ECNIH4_02945 [mlaD]/ECNIH4_08810 [mlaD] + ECNIH4_02955 [mlaB] (relation type not given)
  Vitamin B12 is linked to the complex of ECNIH4_13470 [btuD] + ECNIH4_13480 [btuC] + ECNIH4_18745 [btuF] (relation type not given)
  Coelichelin/Fe-enterobactin is linked to the complex of ECNIH4_16615 [fepB] + ECNIH4_16625 [fepD] + ECNIH4_16635 [fepC] + ECNIH4_16630 [fepG] (relation type not given)
  Fe(III)hydroxamate is linked to the complex of ECNIH4_18775 [fhuD] + ECNIH4_18770 [fhuB] + ECNIH4_18780 [fhuC] (relation type not given)
  Zinc cation is linked to the complex of znuC + znuB + znuA (relation type not given)
  Fe2+/Manganese is linked to the complex of ECNIH4_16675 [sitB] + ECNIH4_16665 [sitD] + ECNIH4_16670 [sitC] + ECNIH4_16680 [sitA] (relation type not given)
  L-Arabinose is linked to the complex of araG + araH + ECNIH4_08965 [araF] (relation type not given)
  Methyl beta-D-galactoside is linked to the complex of ECNIH4_07625 [mglA] + mglC + ECNIH4_07620 [mglB] (relation type not given)
  D-Xylose is linked to the complex of ECNIH4_00980 [xylG] + ECNIH4_00975 [xylH] + xylF (relation type not given)
  AI-2/D-Ribose/D-Xylose is linked to the complex of ECNIH4_21120 [rbsA]/ECNIH4_00035 [rbsA] + rbsC/ECNIH4_21125 [rbsC] + ECNIH4_21130 [rbsB]/ECNIH4_00025 [rbsB] (relation type not given)
  D-Galactofuranose is linked to the complex of ECNIH4_20490 [ytfQ] + ECNIH4_20485 [ytfR] + ECNIH4_20475 [ytfT]/ECNIH4_20480 [ytfT] (relation type not given)
  AI-2 is linked to the complex of ECNIH4_03420 [lsrA] + ECNIH4_03430 [lsrD] + ECNIH4_03435 [lsrB] (relation type not given)
  sn-Glycerol 3-phosphate is linked to the complex of ugpC + ECNIH4_21375 [ugpE] + ECNIH4_21380 [ugpA] + ECNIH4_21385 [ugpB] (relation type not given)
  myo-Inositol is linked to the complex of ECNIH4_06390 [iatA] + ECNIH4_06395 [iatP] + ECNIH4_06385 [ibpA] (relation type not given)

Genes
  ECNIH4_06645: thiosulfate transporter subunit [K02048]
  ECNIH4_22300: sulfate transporter subunit [K23163]
  ECNIH4_06650: sulfate/thiosulfate transporter subunit [K02046]
  cysW (ECNIH4_06655): sulfate/thiosulfate transporter permease subunit [K02047]
  ECNIH4_06660: sulfate/thiosulfate transporter subunit [K02045; EC 7.3.2.3]
  ECNIH4_10035: NrtA [K15576]
  ECNIH4_10040: nitrate ABC transporter permease [K15577]
  ECNIH4_10045: nitrate ABC transporter ATP-binding protein [K15578; EC 7.3.2.4]
  tauA (ECNIH4_17925): taurine ABC transporter substrate-binding protein [K15551]
  ECNIH4_17915: taurine transporter subunit [K15552]
  tauB (ECNIH4_17920): taurine transporter ATP-binding subunit [K10831; EC 7.6.2.7]
  ECNIH4_14875: alkanesulfonate transporter substrate-binding subunit [K15553]
  ssuC (ECNIH4_14885): alkanesulfonate transporter permease subunit [K15554]
  ssuB (ECNIH4_14890): aliphatic sulfonates transport ATP-binding subunit [K15555; EC 7.6.2.14]
  modA (ECNIH4_15885): molybdate transporter [K02020]
  ECNIH4_08360: molybdenum ABC transporter substrate-binding protein [K02020]
  modB (ECNIH4_15880): molybdate ABC transporter permease [K02018]
  modC (ECNIH4_15875): molybdate transporter ATP-binding protein [K02017; EC 7.3.2.5]
  ECNIH4_15900: molybdenum ABC transporter ATP-binding protein [K05776]
  ECNIH4_17090: iron ABC transporter substrate-binding protein [K02012]
  ECNIH4_04545: iron ABC transporter substrate-binding protein [K02012]
  ECNIH4_17085: iron ABC transporter permease [K02011]
  ECNIH4_04540: spermidine/putrescine ABC transporter permease [K02011]
  ECNIH4_17080: amino acid ABC transporter substrate-binding protein [K02010; EC 7.2.2.7]
  ECNIH4_04535: lipase [K02010; EC 7.2.2.7]
  tbpA (ECNIH4_19250): thiamine ABC transporter substrate-binding protein [K02064]
  thiP (ECNIH4_19255): thiamine ABC transporter permease [K02063]
  thiQ (ECNIH4_19260): thiamine ABC transporter ATP-binding protein [K02062; EC 7.6.2.15]
  potD (ECNIH4_13925): spermidine/putrescine ABC transporter substrate-binding protein [K11069]
  potC (ECNIH4_13920): spermidine/putrescine ABC transporter permease [K11070]
  potB (ECNIH4_13915): spermidine/putrescine ABC transporter permease [K11071]
  potA (ECNIH4_13910): putrescine/spermidine ABC transporter ATPase [K11072; EC 7.6.2.11]
  ECNIH4_15365: spermidine/putrescine ABC transporter substrate-binding protein [K11073]
  ECNIH4_15350: spermidine/putrescine ABC transporter permease [K11074]
  ECNIH4_15355: spermidine/putrescine ABC transporter permease [K11075]
  potG (ECNIH4_15360): putrescine transporter ATP-binding subunit [K11076; EC 7.6.2.16]
  proX (ECNIH4_05345): glycine/betaine ABC transporter substrate-binding protein [K02002]
  ECNIH4_05350: glycine/betaine ABC transporter permease [K02001]
  ECNIH4_05355: glycine/betaine ABC transporter ATP-binding protein [K02000; EC 7.6.2.9]
  ECNIH4_12650: glycine/betaine ABC transporter substrate-binding protein [K05845]
  ECNIH4_07705: osmoprotectant uptake system substrate-binding protein [K05845]
  ECNIH4_12645: glycine/betaine ABC transporter permease [K05846]
  ECNIH4_12655: choline ABC transporter permease [K05846]
  ECNIH4_07710: osmoprotectant uptake system permease [K05846]
  ECNIH4_07720: osmoprotectant uptake system permease [K05846]
  ECNIH4_12660: glycine/betaine ABC transporter ATP-binding protein [K05847; EC 7.6.2.9]
  ECNIH4_07715: ATP-binding protein [K05847; EC 7.6.2.9]
  malE (ECNIH4_21515): sugar ABC transporter substrate-binding protein [K10108]
  malF (ECNIH4_21520): maltose transporter membrane protein [K10109]
  malG (ECNIH4_21525): maltose transporter permease [K10110]
  ECNIH4_21780: sugar ABC transporter ATP-binding protein [K10111; EC 7.5.2.-]
  ECNIH4_21510: maltose/maltodextrin transporter ATP-binding protein [K10111; EC 7.5.2.-]
  ECNIH4_02950: ABC transporter substrate-binding protein [K07323]
  ECNIH4_02945: phospholipid ABC transporter substrate-binding protein [K02067]
  ECNIH4_08810: organic solvent ABC transporter substrate-binding protein [K02067]
  ECNIH4_02940: ABC transporter permease [K02066]
  ECNIH4_08820: ABC transporter permease [K02066]
  ECNIH4_02955: phospholipid ABC transporter substrate-binding protein [K07122]
  ECNIH4_02935: ABC transporter ATP-binding protein [K02065]
  ECNIH4_08815: iron ABC transporter ATP-binding protein [K02065]
  ECNIH4_21130: transcriptional regulator [K10439]
  ECNIH4_00025: D-ribose transporter subunit RbsB [K10439]
  ECNIH4_21125: ribose ABC transporter permease [K10440]
  rbsC (ECNIH4_00030): ribose ABC transporter permease [K10440]
  ECNIH4_21120: D-ribose transporter ATP-binding protein [K10441; EC 7.5.2.7]
  ECNIH4_00035: sugar ABC transporter ATP-binding protein [K10441; EC 7.5.2.7]
  ECNIH4_00040: D-ribose pyranase [K06726; EC 5.4.99.62]
  ECNIH4_08965: sugar ABC transporter substrate-binding protein [K10537]
  araH (ECNIH4_08975): L-arabinose transporter permease [K10538]
  araG (ECNIH4_08970): L-arabinose transporter ATP-binding protein [K10539; EC 7.5.2.12]
  ECNIH4_20490: sugar ABC transporter substrate-binding protein [K23508]
  ECNIH4_20475: ABC transporter permease [K23509]
  ECNIH4_20480: sugar ABC transporter permease [K23509]
  ECNIH4_20485: sugar ABC transporter ATP-binding protein [K10820; EC 7.5.2.9]
  ECNIH4_07620: sugar ABC transporter substrate-binding protein [K10540]
  mglC (ECNIH4_07630): beta-methylgalactoside transporter permease [K10541]
  ECNIH4_07625: sugar ABC transporter ATP-binding protein [K10542; EC 7.5.2.11]
  xylF (ECNIH4_00985): D-xylose transporter subunit XylF [K10543]
  ECNIH4_00975: sugar ABC transporter permease [K10544]
  ECNIH4_00980: xylose transporter [K10545; EC 7.5.2.10]
  ECNIH4_06385: sugar ABC transporter substrate-binding protein [K17208]
  ECNIH4_06395: sugar ABC transporter permease [K17209]
  ECNIH4_06390: D-ribose transporter ATP-binding protein [K17210]
  ECNIH4_21385: glycerol-3-phosphate ABC transporter substrate-binding protein [K05813]
  ECNIH4_21380: glycerol-3-phosphate transporter permease [K05814]
  ECNIH4_21375: glycerol-3-phosphate transporter membrane protein [K05815]
  ugpC (ECNIH4_21370): glycerol-3-phosphate transporter ATP-binding subunit [K05816; EC 7.6.2.10]
  ECNIH4_00160: phosphate ABC transporter substrate-binding protein [K02040]
  pstC (ECNIH4_00165): phosphate transporter permease subunit PstC [K02037]
  pstA (ECNIH4_00170): phosphate transporter permease subunit PtsA [K02038]
  ECNIH4_00175: phosphate ABC transporter ATP-binding protein [K02036; EC 7.3.2.1]
  ECNIH4_21045: alkylphosphonate ABC transporter substrate-binding protein [K02044]
  ECNIH4_21050: phosphonate ABC transporter permease [K02042]
  ECNIH4_21040: phosphonate ABC transporter ATP-binding protein [K02041; EC 7.3.2.2]
  ECNIH4_07020: histidine ABC transporter substrate-binding protein HisJ [K10013]
  ECNIH4_11915: ABC transporter substrate-binding protein [K10013]
  ECNIH4_07035: amino acid ABC transporter permease [K10015]
  ECNIH4_07030: amino acid ABC transporter permease [K10016]
  ECNIH4_07040: amino acid transporter [K10017; EC 7.4.2.1]
  ECNIH4_07025: histidine ABC transporter substrate-binding protein HisJ [K10014]
  glnH (ECNIH4_15630): glutamine ABC transporter substrate-bindnig protein [K10036]
  glnP (ECNIH4_15635): glutamine ABC transporter permease [K10037]
  glnQ (ECNIH4_15640): glutamine ABC transporter ATP-binding protein [K10038; EC 7.4.2.1]
  ECNIH4_15320: arginine ABC transporter substrate-binding protein [K09996]
  ECNIH4_15305: arginine ABC transporter substrate-binding protein [K09997]
  artM (ECNIH4_15315): arginine transporter permease subunit ArtM [K09998]
  ECNIH4_15310: arginine transporter permease subunit ArtQ [K09999]
  ECNIH4_15300: arginine ABC transporter ATP-binding protein [K10000; EC 7.4.2.1]
  ECNIH4_16310: amino acid transporter [K10001]
  ECNIH4_16320: amino acid ABC transporter permease [K10002]
  ECNIH4_16315: amino acid ABC transporter permease [K10003]
  artP (ECNIH4_16325): arginine transporter ATP-binding subunit [K10004; EC 7.4.2.1]
  ECNIH4_02530: amino acid ABC transporter substrate-binding protein [K09969]
  ECNIH4_02525: amino acid ABC transporter permease [K09970]
  ECNIH4_02520: amino acid ABC transporter permease [K09971]
  ECNIH4_02515: ABC transporter ATP-binding protein [K09972; EC 7.4.2.1]
  ECNIH4_08590: cystine transporter subunit [K02424]
  ECNIH4_08600: amino acid ABC transporter permease [K10009]
  ECNIH4_08605: amino acid ABC transporter ATP-binding protein [K10010; EC 7.4.2.1]
  ECNIH4_08680: amino acid ABC transporter substrate-binding protein [K01999]
  ECNIH4_21410: leucine ABC transporter substrate-binding protein [K01999]
  ECNIH4_21430: leucine ABC transporter substrate-binding protein [K01999]
  ECNIH4_08675: branched-chain amino acid transporter permease subunit LivH [K01997]
  ECNIH4_21405: branched-chain amino acid transporter permease subunit LivH [K01997]
  livM (ECNIH4_21400): leucine/isoleucine/valine transporter permease subunit [K01998]
  ECNIH4_08670: branched-chain amino acid ABC transporter permease [K01998]
  ECNIH4_08665: ABC transporter [K01995]
  livG (ECNIH4_21395): leucine/isoleucine/valine transporter ATP-binding subunit [K01995]
  livF (ECNIH4_21390): leucine/isoleucine/valine transporter ATP-binding subunit [K01996]
  ECNIH4_08660: ABC transporter ATP-binding protein [K01996]
  ECNIH4_13210: methionine ABC transporter substrate-binding protein [K02073]
  metQ (ECNIH4_18555): DL-methionine transporter substrate-binding subunit [K02073]
  ECNIH4_00500: membrane protein [K02073]
  ECNIH4_13215: methionine import system permease MetP [K02072]
  ECNIH4_18550: DL-methionine transporter permease subunit [K02072]
  ECNIH4_13220: methionine ABC transporter ATP-binding protein [K02071]
  metN (ECNIH4_18545): DL-methionine transporter ATP-binding subunit [K02071]
  ECNIH4_11820: branched-chain amino acid ABC transporter substrate-binding protein [K11959]
  ECNIH4_11815: urea ABC transporter permease [K11960]
  ECNIH4_11810: amino acid ABC transporter permease [K11961]
  ECNIH4_11805: urea ABC transporter ATP-binding protein [K11962]
  ECNIH4_11800: urea ABC transporter ATP-binding protein [K11963]
  ECNIH4_15800: branched-chain amino acid ABC transporter ATP-binding protein [K11963]
  ECNIH4_10165: peptide ABC transporter substrate-binding protein [K15580]
  ECNIH4_14720: peptide ABC transporter substrate-binding protein [K15580]
  ECNIH4_10845: peptide ABC transporter substrate-binding protein [K15580]
  oppB (ECNIH4_10170): oligopeptide transporter permease [K15581]
  ECNIH4_10175: peptide ABC transporter permease [K15582]
  oppD (ECNIH4_10180): oligopeptide transporter ATP-binding component [K15583]
  ECNIH4_10185: peptide ABC transporter ATP-binding protein [K10823]
  ECNIH4_01110: peptide ABC transporter substrate-binding protein [K12368]
  ECNIH4_11880: peptide ABC transporter substrate-binding protein [K12368]
  ECNIH4_11125: peptide ABC transporter substrate-binding protein [K12368]
  ECNIH4_01115: peptide transporter [K12369]
  ECNIH4_01120: peptide transporter [K12370]
  dppD (ECNIH4_01125): peptide ABC transporter ATP-binding protein [K12371]
  dppF (ECNIH4_01130): peptide ABC transporter ATP-binding protein [K12372]
  ECNIH4_10720: peptide ABC transporter substrate-binding protein [K19226]
  ECNIH4_10715: peptide ABC transporter permease [K19227]
  ECNIH4_10710: peptide ABC transporter permease [K19228]
  ECNIH4_10705: peptide ABC transporter ATP-binding protein [K19229]
  ECNIH4_10700: peptide ABC transporter ATP-binding protein [K19230]
  ECNIH4_15485: glutathione ABC transporter substrate-binding protein [K13889]
  ECNIH4_15480: glutathione ABC transporter permease [K13890]
  ECNIH4_15475: glutathione ABC transporter permease [K13891]
  ECNIH4_15490: glutathione ABC transporter ATP-binding protein [K13892]
  ECNIH4_07500: antibiotic ABC transporter substrate-binding protein [K13893]
  ECNIH4_07495: microcin ABC transporter permease [K13894]
  ECNIH4_07490: microcin ABC transporter permease [K13895]
  ECNIH4_07485: microcin ABC transporter ATP-binding protein [K13896]
  ECNIH4_16615: iron-enterobactin ABC transporter substrate-binding protein [K23185]
  ECNIH4_16625: iron-enterobactin transporter membrane protein [K23186]
  ECNIH4_16630: iron-enterobactin transporter permease [K23187]
  ECNIH4_16635: iron-enterobactin transporter ATP-binding protein [K23188; EC 7.2.2.17, 7.2.2.-]
  ECNIH4_18775: iron-hydroxamate transporter substrate-binding subunit [K23227]
  ECNIH4_18770: hypothetical protein [K23228]
  ECNIH4_18780: iron-hydroxamate transporter ATP-binding subunit [K10829; EC 7.2.2.16]
  ECNIH4_18745: vitamin B12-transporter protein BtuF [K06858]
  ECNIH4_13480: Vitamin B12 import system permease BtuC [K06073]
  ECNIH4_13470: vitamin B12-transporter ATPase [K06074; EC 7.6.2.8]
  znuA (ECNIH4_09290): zinc ABC transporter substrate-binding protein [K09815]
  znuB (ECNIH4_09280): high-affinity zinc transporter membrane component [K09816]
  znuC (ECNIH4_09285): zinc ABC transporter ATPase [K09817; EC 7.2.2.20]
  ECNIH4_16680: iron ABC transporter substrate-binding protein [K11604]
  ECNIH4_16670: membrane protein [K11605]
  ECNIH4_16665: iron ABC transporter permease [K11606]
  ECNIH4_16675: manganese/iron transporter ATP-binding protein [K11607]
  ECNIH4_03435: autoinducer 2-binding protein lsrB [K10555]
  ECNIH4_03430: autoinducer 2 import system permease LsrD [K10557]
  ECNIH4_03420: ABC transporter ATP-binding protein [K10558]
  ECNIH4_13950: outer membrane-specific lipoprotein transporter subunit LolE [K09808]
  ECNIH4_13960: outer membrane-specific lipoprotein transporter subunit LolC [K09808]
  lolD (ECNIH4_13955): lipoprotein ABC transporter ATP-binding protein [K09810; EC 7.6.2.-]
  ECNIH4_02855: lipopolysaccharide ABC transporter permease [K07091]
  ECNIH4_02860: lipopolysaccharide ABC transporter permease [K11720]
  ECNIH4_02905: sugar ABC transporter ATP-binding protein [K06861; EC 7.5.2.5]
  ftsX (ECNIH4_21450): cell division protein FtsX [K09811]
  ECNIH4_21455: cell division protein FtsE [K09812]
  ECNIH4_14985: lipid transporter ATP-binding/permease [K11085; EC 7.5.2.6]
  ECNIH4_17505: multidrug ABC transporter ATP-binding protein [K18889]
  ECNIH4_17500: multidrug ABC transporter ATP-binding protein [K18890]
  ECNIH4_05490: ATP-binding protein [K12541]
  ECNIH4_12075: ATP-binding protein [K12541]
  ECNIH4_15105: amino acid ABC transporter permease [K16012]
  ECNIH4_15100: amino acid ABC transporter permease [K16013]
  ECNIH4_15180: macrolide transporter [K05685; EC 7.6.2.-]
  ECNIH4_07410: multidrug transporter membrane component/ATP-binding component [K06159]
